Lactobacillus_plantarum_WCFS1_SEED_model (yw595/SEED): Reactions with no subsystem (part 1 of 3)
Organism: Lactiplantibacillus plantarum WCFS1
529 reactions and 313 genes.

1. L-methionine S-oxide transport via ABC system (rxn05613)
   H2O [cytosol] + ATP [cytosol] + L-Methionine S-oxide [extracellular] -> ADP [cytosol] + Phosphate [cytosol] + H+ [cytosol] + L-Methionine S-oxide [cytosol]
   Genes: (peg.1451 and peg.1452) or (peg.1953 and peg.1954 and peg.1955)

2. L-methionine:oxidized-thioredoxin S-oxidoreductase (rxn06077), EC 1.8.4.13
   H2O + L-Methionine + trdox <-> L-Methionine S-oxide + trdrd  (cytosol)
   Genes: (peg.1522) or (peg.1647)

3. Ribonucleotide reductase: GDP (rxn05233), EC 1.17.4.1
   GDP + trdrd -> H2O + dGDP + trdox  (cytosol)
   Genes: peg.2206 and peg.587 and peg.588

4. dGTP:uridine 5'-phosphotransferase (rxn01370), EC 2.7.1.48
   dGTP + Uridine <-> UMP + dGDP  (cytosol)
   Genes: peg.1294

5. dCTP:uridine 5'-phosphotransferase (rxn01674), EC 2.7.1.48
   Uridine + dCTP <-> UMP + dCDP  (cytosol)
   Genes: peg.1294

6. dATP:uridine 5'-phosphotransferase (rxn01129), EC 2.7.1.48
   dATP + Uridine <-> UMP + dADP  (cytosol)
   Genes: peg.1294

7. ATP:nucleoside-phosphate phosphotransferase (rxn00119), EC 2.7.4.4
   ATP + UMP <-> ADP + UDP  (cytosol)
   Genes: peg.1710

8. UDPMurAc(oyl-L-Ala-D-gamma-Glu-L-Lys-D-Ala-D-Ala):undecaprenyl- (rxn03903), EC 2.7.8.13
   Undecaprenylphosphate + UDPMurAc(oyl-L-Ala-D-gamma-Glu-L-Lys-D-Ala-D-Ala) <-> UMP + MurAc(oyl-L-Ala-D-gamma-Glu-L-Lys-D-Ala-D-Ala)-diphospho- undecaprenol  (cytosol)
   Genes: peg.1828

9. dTTP:uridine 5'-phosphotransferase (rxn01516), EC 2.7.1.48
   Uridine + TTP <-> UMP + dTDP  (cytosol)
   Genes: peg.1294

10. ATP:uridine 5'-phosphotransferase (rxn00709), EC 2.7.1.48
   ATP + Uridine <-> ADP + UMP  (cytosol)
   Genes: peg.1294

11. ITP:uridine 5'-phosphotransferase (rxn00715), EC 2.7.1.48
   ITP + Uridine <-> IDP + UMP  (cytosol)
   Genes: peg.1294

12. ITP:cytidine 5'-phosphotransferase (rxn00707), EC 2.7.1.48
   ITP + Cytidine <-> CMP + IDP  (cytosol)
   Genes: peg.1562

13. UDP-N-acetylglucosamine:undecaprenylphosphate N-acetylglucosamine -1-phosphate transferase (rxn08040), EC 2.7.8.33
   UDP-N-acetylglucosamine + Undecaprenylphosphate <-> UMP + Undecaprenyl diphospho N-acetyl-glucosamine  (cytosol)
   Genes: peg.619

14. GTP:uridine 5'-phosphotransferase (rxn00713), EC 2.7.1.48
   GTP + Uridine <-> GDP + UMP  (cytosol)
   Genes: peg.1294

15. UTP:uridine 5'-phosphotransferase (rxn00712), EC 2.7.1.48
   UTP + Uridine <-> UDP + UMP  (cytosol)
   Genes: peg.1294

16. UDPMurAc(oyl-L-Ala-D-gamma-Glu-L-Lys-D-Ala-D-Ala):undecaprenyl- (rxn03904), EC 2.7.8.13
   Undecaprenylphosphate + UDP-N-acetylmuramoyl-L-alanyl-D-glutamyl-6-carboxy-L-lysyl-D-alanyl- D-alanine <-> UMP + Undecaprenyl-diphospho-N-acetylmuramoyl-L-alanyl-D-glutamyl-meso-2-6-diaminopimeloyl-D-alanyl-D-alanine  (cytosol)
   Genes: peg.1828

17. dUTP:uridine 5'-phosphotransferase (rxn01679), EC 2.7.1.48
   Uridine + dUTP <-> UMP + dUDP  (cytosol)
   Genes: peg.1294

18. TECA4S (rxn10197)
   H2O + 30 UDP-glucose + 30 UDP-N-acetyl-D-galactosamine <-> 30 UDP + 30 UMP + tcam  (cytosol)
   Genes: INITIALGAPFILLING

19. Biomass (bio00094)
   35.2379 H2O + 40.0531 ATP + 0.0136388 NAD + 0.0136388 NADP + 0.0136388 CoA + 0.0136388 FAD + 0.0136388 Pyridoxal phosphate + 0.0136388 S-Adenosyl-L-methionine + 0.303346 L-Glutamate + 0.0136388 Mn2+ + 0.475734 Glycine + 0.0136388 Zn2+ + 0.310965 L-Alanine + 0.0655116 GTP + 0.376206 L-Lysine + 0.172388 L-Aspartate + 0.0136388 GSH + 0.0136388 Sulfate + 0.224771 L-Arginine + 0.0403616 CTP + 0.303346 L-Glutamine + 0.251915 L-Serine + 0.0136388 TPP + 0.0136388 Cu2+ + 0.13191 L-Methionine + 0.0436068 UTP + 0.0136388 Ca2+ + 0.0633359 L-Tryptophan + 0.20477 L-Phenylalanine + 0.129053 L-Tyrosine + 0.0661932 L-Cysteine + 0.0136388 Tetrahydrofolate + 0.0136388 Cl- + 0.403826 L-Leucine + 0.010943 dATP + 0.0136388 Putrescine + 0.095242 L-Histidine + 0.18715 L-Proline + 0.172388 L-Asparagine + 0.0136388 Co2+ + 0.357634 L-Valine + 0.217152 L-Threonine + 0.0136388 10-Formyltetrahydrofolate + 0.0136388 K+ + 0.0136388 Riboflavin + 0.00876227 dGTP + 0.0136388 Mg_Mg + 0.0136388 Spermidine + 0.314298 L-Isoleucine + 0.0136388 5-Methyltetrahydrofolate + 0.00876227 dCTP + 0.010943 TTP + 0.00185936 Bactoprenyl diphosphate + 0.0136388 Fe2+ + 0.0136388 fe3 + 0.00185936 tcam + 0.0136388 ACP + 0.00185936 Peptidoglycan polymer (n subunits) + 0.00185936 glycerol teichoic acid (n=45), linked, unsubstituted + 0.00185936 glycerol teichoic acid (n=45), linked, D-ala substituted + 0.00185936 glycerol teichoic acid (n=45), linked, glucose substituted + 0.00185936 Stearoyllipoteichoic acid (n=24), linked, unsubstituted + 0.00185936 Isoheptadecanoyllipoteichoic acid (n=24), linked, unsubstituted + 0.00185936 Anteisoheptadecanoyllipoteichoic acid (n=24), linked, unsubstituted + 0.00185936 Stearoyllipoteichoic acid (n=24), linked, glucose substituted + 0.00185936 Isoheptadecanoyllipoteichoic acid (n=24), linked, glucose substituted + 0.00185936 Anteisoheptadecanoyllipoteichoic acid (n=24), linked, glucose substituted + 0.00185936 Stearoyllipoteichoic acid (n=24), linked, N-acetyl-D-glucosamine + 0.00185936 Isoheptadecanoyllipoteichoic acid (n=24), linked, N-acetyl-D-glucosamine + 0.00185936 Anteisoheptadecanoyllipoteichoic acid (n=24), linked, N-acetyl-D-glucosamine + 0.00185936 Stearoyllipoteichoic acid (n=24), linked, D-alanine substituted + 0.00185936 Isoheptadecanoyllipoteichoic acid (n=24), linked, D-alanine substituted + 0.00185936 Anteisoheptadecanoyllipoteichoic acid (n=24), linked, D-alanine substituted + 0.017548 Stearoylcardiolipin (B. subtilis) + 0.017548 Isoheptadecanoylcardiolipin (B. subtilis) + 0.017548 Anteisoheptadecanoylcardiolipin (B. subtilis) + Protein biosynthesis + DNA replication + RNA transcription -> 40 ADP + 39.9864 Phosphate + 0.163412 PPi + 40 H+ + Biomass + 0.0136388 apo-ACP + 0.00743743 Peptidoglycan polymer (n-1 subunits)  (cytosol)
   Genes: UNIVERSAL

20. [Acyl-carrier-protein] 4'-pantetheine-phosphohydrolase (rxn06022), EC 3.1.4.14
   H2O + ACP <-> Phosphopantetheine + apo-ACP  (cytosol)
   Genes: GAPFILLING

21. Teichoic acid (glucose substituted) export (rxn10195), EC 3.6.3.40
   Prenol-45n teichoic acid-glucose substituted + Peptidoglycan polymer (n-1 subunits) <-> Undecaprenylphosphate + glycerol teichoic acid (n=45), linked, glucose substituted  (cytosol)
   Genes: peg.287 and peg.288

22. Teichoic acid (unsubstituted) export (rxn10194), EC 3.6.3.40
   Prenol-45n teichoic acid + Peptidoglycan polymer (n-1 subunits) <-> Undecaprenylphosphate + glycerol teichoic acid (n=45), linked, unsubstituted  (cytosol)
   Genes: peg.287 and peg.288

23. Teichoic acid (D-alanine substituted) export (rxn10196), EC 3.6.3.40
   Prenol-45n teichoic acid-alanine substituted + Peptidoglycan polymer (n-1 subunits) <-> Undecaprenylphosphate + glycerol teichoic acid (n=45), linked, D-ala substituted  (cytosol)
   Genes: peg.287 and peg.288

24. Peptidoglycan subunit synthesis (rxn10199)
   Undecaprenyl-diphospho-N-acetylmuramoyl--N-acetylglucosamine-L-ala-D-glu-meso-2-6-diaminopimeloyl-D-ala-D-ala + Peptidoglycan polymer (n-1 subunits) <-> Bactoprenyl diphosphate + Peptidoglycan polymer (n subunits)  (cytosol)
   Genes: (peg.1168) or (peg.1457)

25. dUTP:cytidine 5'-phosphotransferase (rxn01706), EC 2.7.1.48
   dUTP + Cytidine <-> CMP + dUDP  (cytosol)
   Genes: peg.1294

26. ATP:dTMP phosphotransferase (rxn01517), EC 2.7.4.4
   ATP + dUMP <-> ADP + dUDP  (cytosol)
   Genes: peg.1710

27. UDP-N-acetylglucosamine-N-acetylmuramyl-(pentapeptide)pyrophosphoryl-undecaprenol N-acetylglucosamine transferase (rxn03408), EC 2.4.1.227
   UDP-N-acetylglucosamine + Undecaprenyl-diphospho-N-acetylmuramoyl-L-alanyl-D-glutamyl-meso-2-6-diaminopimeloyl-D-alanyl-D-alanine <-> UDP + Undecaprenyl-diphospho-N-acetylmuramoyl--N-acetylglucosamine-L-ala-D-glu-meso-2-6-diaminopimeloyl-D-ala-D-ala  (cytosol)
   Genes: peg.1826

28. Undecaprenyl-diphospho-N-acetylmuramoyl-(N-acetylglucosamine)- (rxn03409), EC 6.3.1.2
   ATP + NH3 + Undecaprenyl-diphospho-N-acetylmuramoyl--N-acetylglucosamine-L-ala-D-glu-meso-2-6-diaminopimeloyl-D-ala-D-ala -> ADP + Phosphate + H+ + Undecaprenyl-diphospho-N-acetylmuramoyl-(N-acetylglucosamine)-L-alanyl-D-glutaminyl-meso-2,6-diaminopimeloyl-D-alanyl-D-alanine  (cytosol)
   Genes: peg.1311

29. UDP-N-acetyl-D-mannosamine:N-acetyl-beta-D- (rxn03852), EC 2.4.1.187
   UDP-N-acetyl-D-mannosamine + Undecaprenyl diphospho N-acetyl-glucosamine <-> UDP + N-Acetyl-beta-D-mannosaminyl-1,4-N-acetyl-D- glucosaminyldiphosphoundecaprenol  (cytosol)
   Genes: peg.472

30. CDP-glycerol:poly(glycerophosphate) glycerophosphotransferase (rxn10192), EC 2.7.8.12
   45 CDPglycerol + N-Acetyl-beta-D-mannosaminyl-1,4-N-acetyl-D- glucosaminyldiphosphoundecaprenol <-> 45 CMP + Prenol-45n teichoic acid  (cytosol)
   Genes: peg.1645

31. Poly(glycerol-phosphate) alpha-glucosyltransferase (rxn10193), EC 2.4.1.52
   45 UDP-glucose + Prenol-45n teichoic acid <-> 45 UDP + Prenol-45n teichoic acid-glucose substituted  (cytosol)
   Genes: (peg.1081) or (peg.1087 and peg.1088) or (peg.2073) or (peg.2340 and peg.2341)

32. D-alanine-poly(phosphoribitol) ligase (rxn10191), EC 6.1.1.13
   45 ATP + 45 D-Alanine + Prenol-45n teichoic acid -> 45 PPi + 45 AMP + Prenol-45n teichoic acid-alanine substituted  (cytosol)
   Genes: peg.1677 and peg.1678 and peg.1679 and peg.1680

33. NAD kinase (dTTP) (rxn10060), EC 2.7.1.23
   NAD + TTP <-> NADP + dTDP  (cytosol)
   Genes: peg.1846

34. dTTP:cytidine 5'-phosphotransferase (rxn01515), EC 2.7.1.48
   TTP + Cytidine <-> CMP + dTDP  (cytosol)
   Genes: peg.1294

35. UDP-N-acetylglucosamine-N-acetylmuramyl-(pentapeptide)pyrophosphoryl-undecaprenol N-acetylglucosamine transferase (rxn03933), EC 2.4.1.227
   UDP-N-acetylglucosamine + MurAc(oyl-L-Ala-D-gamma-Glu-L-Lys-D-Ala-D-Ala)-diphospho- undecaprenol <-> UDP + Undecaprenyl-diphospho-N-acetylmuramoyl-(N-acetylglucosamine)-L-alanyl-gamma-D-glutamyl-L-lysyl-D-alanyl-D-alanine  (cytosol)
   Genes: peg.1826

36. Undecaprenyl-diphospho-N-acetylmuramoyl-(N-acetylglucosamine)- (rxn03407), EC 6.3.1.2
   ATP + NH3 + Undecaprenyl-diphospho-N-acetylmuramoyl-(N-acetylglucosamine)-L-alanyl-gamma-D-glutamyl-L-lysyl-D-alanyl-D-alanine -> ADP + Phosphate + H+ + Undecaprenyl-diphospho-N-acetylmuramoyl-(N-acetylglucosamine)-L-alanyl-D-isoglutaminyl-L-lysyl-D-alanyl-D-alanine  (cytosol)
   Genes: peg.1311

37. guanylate kinase (GMP:dATP) (rxn09562), EC 2.7.4.8
   dATP + GMP <-> GDP + dADP  (cytosol)
   Genes: (peg.1338) or (peg.732)

38. dATP:cytidine 5'-phosphotransferase (rxn01128), EC 2.7.1.48
   dATP + Cytidine <-> CMP + dADP  (cytosol)
   Genes: peg.1294

39. ATP:nucleoside-diphosphate phosphatransferase (rxn00839), EC 2.7.4.6
   ATP + dADP <-> ADP + dATP  (cytosol)
   Genes: peg.195

40. dCTP:cytidine 5'-phosphotransferase (rxn01705), EC 2.7.1.48
   dCTP + Cytidine <-> CMP + dCDP  (cytosol)
   Genes: peg.1294

41. ATP:nucleoside-diphosphate phosphatransferase (rxn01353), EC 2.7.4.6
   ATP + dGDP <-> ADP + dGTP  (cytosol)
   Genes: peg.195

42. dGTP:cytidine 5'-phosphotransferase (rxn01510), EC 2.7.1.48
   dGTP + Cytidine <-> CMP + dGDP  (cytosol)
   Genes: peg.1294

43. Ribonucleotide reductase: GTP (rxn05234), EC 1.17.4.2
   GTP + trdrd -> H2O + dGTP + trdox  (cytosol)
   Genes: peg.2408

44. Ribonucleotide reductase: ADP (rxn05231), EC 1.17.4.1
   ADP + trdrd -> H2O + dADP + trdox  (cytosol)
   Genes: peg.2206 and peg.587 and peg.588

45. 2'-Deoxycytidine diphosphate:oxidized-thioredoxin 2'-oxidoreductase (rxn06076), EC 1.17.4.1
   CDP + trdrd -> H2O + dCDP + trdox  (cytosol)
   Genes: peg.2206 and peg.587 and peg.588

46. Ribonucleotide reductase: ATP (rxn05232), EC 1.17.4.2
   ATP + trdrd -> H2O + dATP + trdox  (cytosol)
   Genes: peg.2408

47. 2'-Deoxyuridine 5'-diphosphate:oxidized-thioredoxin (rxn06075), EC 1.17.4.1
   UDP + trdrd -> H2O + dUDP + trdox  (cytosol)
   Genes: peg.2206 and peg.587 and peg.588

48. Ribonucleotide reductase: UTP (rxn05236), EC 1.17.4.2
   UTP + trdrd -> H2O + dUTP + trdox  (cytosol)
   Genes: peg.2408

49. hydrogen peroxide reductase (thioredoxin) (rxn09296), EC 1.11.1.-
   H2O2 + trdrd -> 2 H2O + trdox  (cytosol)
   Genes: (peg.1890) or (peg.191) or (peg.2791)

50. Ribonucleotide reductase: CTP (rxn05235), EC 1.17.4.2
   CTP + trdrd -> H2O + dCTP + trdox  (cytosol)
   Genes: peg.2408

51. dCMP aminohydrolase (rxn01217), EC 3.5.4.12
   H2O + H+ + dCMP -> NH3 + dUMP  (cytosol)
   Genes: peg.1775

52. 5'-nucleotidase (dUMP) (rxn01521), EC 3.1.3.5
   H2O + dUMP -> Phosphate + H+ + Deoxyuridine  (cytosol)
   Genes: peg.1862

53. D-Glucose-ABC transport (rxn05147), EC 7.5.2.-
   H2O [cytosol] + ATP [cytosol] + D-Glucose [extracellular] -> ADP [cytosol] + Phosphate [cytosol] + D-Glucose [cytosol] + H+ [cytosol]
   Genes: (peg.2963) or (peg.2969 and peg.2970 and peg.2971)

54. Maltodextrin glucosidase (maltohexaose) (rxn08935)
   H2O + Maltohexaose <-> D-Glucose + Maltopentaose  (cytosol)
   Genes: (peg.140) or (peg.154) or (peg.2956)

55. Isomaltose 6-alpha-D-glucanohydrolase (rxn01259), EC 3.2.1.10
   H2O + Brachiose <-> 2 D-Glucose  (cytosol)
   Genes: (peg.140) or (peg.154) or (peg.2956)

56. Maltodextrin glucosidase (maltopentaose) (rxn08934)
   H2O + Maltopentaose <-> D-Glucose + Maltotetraose  (cytosol)
   Genes: (peg.140) or (peg.154) or (peg.2956)

57. 1,4-beta-D-Glucan glucohydrolase (rxn00222), EC 3.2.1.74
   H2O + CELB <-> 2 D-Glucose  (cytosol)
   Genes: (peg.2566) or (peg.2853) or (peg.2866) or (peg.2957)

58. beta-glucosidase (methyl-alpha-D-glucoside) (rxn09978), EC 3.2.1.21
   H2O + alpha-Methyl-D-glucoside <-> D-Glucose + Methanol  (cytosol)
   Genes: (peg.2566) or (peg.2853) or (peg.2866) or (peg.2957)

59. Maltodextrin glucosidase (maltotriose) (rxn05746), EC 2.4.1.8, 3.2.1.20
   H2O + Amylotriose <-> D-Glucose + Maltose  (cytosol)
   Genes: (peg.140) or (peg.154) or (peg.2956)

60. beta-glucosidase (rxn09979), EC 3.2.1.21
   H2O + beta-Methylglucoside <-> D-Glucose + Methanol  (cytosol)
   Genes: (peg.2566) or (peg.2853) or (peg.2866) or (peg.2957)

61. Maltodextrin glucosidase (maltoheptaose) (rxn08936)
   H2O + Maltoheptaose <-> D-Glucose + Maltohexaose  (cytosol)
   Genes: (peg.140) or (peg.154) or (peg.2956)

62. Maltodextrin glucosidase (maltotetraose) (rxn08933)
   H2O + Maltotetraose <-> D-Glucose + Amylotriose  (cytosol)
   Genes: (peg.140) or (peg.154) or (peg.2956)

63. D-glucose transport in via proton symport (rxn05573)
   D-Glucose [extracellular] + H+ [extracellular] <-> D-Glucose [cytosol] + H+ [cytosol]
   Genes: peg.415

64. 6-Phospho-beta-D-glucosyl-(1,4)-D-gluxose glucohydrolase (rxn00608), EC 3.2.1.86
   H2O + cellobiose 6-phoshate <-> D-Glucose + D-glucose-6-phosphate  (cytosol)
   Genes: (peg.1159) or (peg.2289 and peg.2290) or (peg.2465) or (peg.2566) or (peg.2853) or (peg.2865 and peg.2866) or (peg.368) or (peg.764)

65. alpha-D-Glucoside glucohydrolase (rxn00575), EC 3.2.1.20
   H2O + Sucrose <-> D-Glucose + D-Fructose  (cytosol)
   Genes: (peg.140) or (peg.154) or (peg.2956)

66. alpha-D-Glucose 6-phosphate ketol-isomerase (rxn01977), EC 5.1.3.15
   D-glucose-6-phosphate <-> beta-D-Glucose 6-phosphate  (cytosol)
   Genes: peg.2075

67. Salicin 6-phosphate glucohydrolase (rxn09992), EC 3.2.1.86
   H2O + Salicin-6P <-> D-glucose-6-phosphate + Saligenin  (cytosol)
   Genes: (peg.1159) or (peg.2289 and peg.2290) or (peg.2465) or (peg.2566) or (peg.2853) or (peg.2865 and peg.2866) or (peg.368) or (peg.764)

68. Arbutin 6-phosphate glucohydrolase (rxn08025), EC 3.2.1.86
   H2O + Arbutin-6P <-> D-glucose-6-phosphate + Quinol  (cytosol)
   Genes: (peg.1159) or (peg.2289 and peg.2290) or (peg.2465) or (peg.2566) or (peg.2853) or (peg.2865 and peg.2866) or (peg.368) or (peg.764)

69. Glucose-phosphotransferase (PTS) system (rxn05226)
   D-Glucose [extracellular] + Phosphoenolpyruvate [cytosol] <-> Pyruvate [cytosol] + D-glucose-6-phosphate [cytosol]
   Genes: peg.1061 and peg.1062

70. D-fructose transport via PEP:Pyr PTS (rxn05560)
   Phosphoenolpyruvate [cytosol] + D-Fructose [extracellular] <-> Pyruvate [cytosol] + D-fructose-1-phosphate [cytosol]
   Genes: (peg.1745 and peg.1061 and peg.1062) or (peg.2858 and peg.2859 and peg.1061 and peg.1062)

71. N-Acetyl-D-glucosamine transport via PEP:Pyr PTS (rxn05485)
   Phosphoenolpyruvate [cytosol] + N-Acetyl-D-glucosamine [extracellular] <-> Pyruvate [cytosol] + N-Acetyl-D-glucosamine 6-phosphate [cytosol]
   Genes: (peg.2099 and peg.1061 and peg.1062) or (peg.2434 and peg.1061 and peg.1062)

72. salicin transport via PEP:Pyr PTS (rxn05647)
   Phosphoenolpyruvate [cytosol] + Salicin [extracellular] <-> Pyruvate [cytosol] + Salicin-6P [cytosol]
   Genes: (peg.2567) or (peg.2635) or (peg.2854) or (peg.2867) or (peg.763)

73. cellobiose transport via PEP:Pyr PTS (rxn05518)
   Phosphoenolpyruvate [cytosol] + CELB [extracellular] <-> Pyruvate [cytosol] + cellobiose 6-phoshate [cytosol]
   Genes: (peg.1158 and peg.2291 and peg.2292) or (peg.2291 and peg.2292) or (peg.2291 and peg.2292 and peg.236) or (peg.2291 and peg.2292 and peg.2463 and peg.2464) or (peg.2291 and peg.2292 and peg.2849) or (peg.2291 and peg.2292 and peg.365 and peg.367) or (peg.2463 and peg.2464)

74. Galactitol transport via PEP:Pyr PTS (rxn05567)
   Phosphoenolpyruvate [cytosol] + Dulcose [extracellular] <-> Pyruvate [cytosol] + Galactitol 1-phosphate [cytosol]
   Genes: (peg.2883 and peg.2884 and peg.2885 and peg.1061 and peg.1062) or (peg.2932 and peg.2933 and peg.2934 and peg.1061 and peg.1062)

75. trehalose transport via PEP:Pyr PTS (rxn02005), EC 2.7.1.69
   Phosphoenolpyruvate [cytosol] + TRHL [extracellular] <-> Pyruvate [cytosol] + Trehalose 6-phosphate [cytosol]
   Genes: peg.216 and peg.217 and peg.1061 and peg.1062

76. D-mannose transport via PEP:Pyr PTS (rxn05610)
   Phosphoenolpyruvate [cytosol] + D-Mannose [extracellular] <-> Pyruvate [cytosol] + D-mannose-6-phosphate [cytosol]
   Genes: (peg.482 and peg.483 and peg.484 and peg.1061 and peg.1062) or (peg.493 and peg.494 and peg.1061 and peg.1062)

77. sucrose transport via PEP:Pyr PTS (rxn05655)
   Phosphoenolpyruvate [cytosol] + Sucrose [extracellular] <-> Pyruvate [cytosol] + 6-Phosphosucrose [cytosol]
   Genes: (peg.151 and peg.1061 and peg.1062) or (peg.2625 and peg.1061 and peg.1062) or (peg.2862 and peg.1061 and peg.1062)

78. mannitol transport via PEP:Pyr PTS (rxn05617)
   Phosphoenolpyruvate [cytosol] + D-Mannitol [extracellular] <-> Pyruvate [cytosol] + D-mannitol-1-phosphate [cytosol]
   Genes: peg.186 and peg.188 and peg.1061 and peg.1062

79. (2-Aminoethyl)phosphonate:pyruvate aminotransferase (rxn02900), EC 2.6.1.37
   Pyruvate + Ciliatine <-> L-Alanine + Phosphonoacetaldehyde  (cytosol)
   Genes: peg.603

80. aminopeptidase (rxn12636)
   H2O + H+ + met-L-ala-L <-> L-Alanine + L-Methionine  (cytosol)
   Genes: (peg.1322) or (peg.209)

81. aminopeptidase (rxn12644)
   H2O + ala-L-Thr-L <-> L-Alanine + L-Threonine  (cytosol)
   Genes: (peg.1322) or (peg.209)

82. aminopeptidase (rxn12643), EC 3.4.13.18
   H2O + Ala-Leu <-> L-Alanine + L-Leucine  (cytosol)
   Genes: (peg.1322) or (peg.209)

83. aminopeptidase (rxn12642), EC 3.4.13.18
   H2O + Ala-His <-> L-Alanine + L-Histidine  (cytosol)
   Genes: (peg.1322) or (peg.209)

84. aminopeptidase (rxn12639), EC 3.4.13.18
   H2O + Ala-Gln <-> L-Alanine + L-Glutamine  (cytosol)
   Genes: (peg.1322) or (peg.209)

85. aminopeptidase (rxn12641), EC 3.4.13.18
   H2O + L-alanylglycine <-> Glycine + L-Alanine  (cytosol)
   Genes: (peg.1322) or (peg.209)

86. Gly-Try aminopeptidase (rxn12847), EC 3.4.11.2
   H2O + Gly-Tyr <-> Glycine + L-Tyrosine  (cytosol)
   Genes: (peg.1322) or (peg.209)

87. Gly-Phe aminopeptidase (rxn12846), EC 3.4.11.2
   H2O + Gly-Phe <-> Glycine + L-Phenylalanine  (cytosol)
   Genes: (peg.1322) or (peg.209)

88. aminopeptidase (rxn12637), EC 3.4.13.18
   H2O + gly-asp-L <-> Glycine + L-Aspartate  (cytosol)
   Genes: (peg.1322) or (peg.209)

89. aldehyde dehydrogenase (aminoacetaldehyde, NAD) (rxn05735)
   H2O + NAD + Aminoacetaldehyde <-> NADH + Glycine + 2 H+  (cytosol)
   Genes: peg.38

90. glycine transport in/out via proton symport (rxn05582), EC 2.A.3.1.-
   Glycine [extracellular] + H+ [extracellular] <-> Glycine [cytosol] + H+ [cytosol]
   Genes: (peg.1505) or (peg.1865)

91. Gly-Leu aminopeptidase (rxn12845), EC 3.4.11.2
   H2O + Gly-Leu <-> Glycine + L-Leucine  (cytosol)
   Genes: (peg.1322) or (peg.209)

92. aminopeptidase (rxn12635), EC 3.4.13.18
   H2O + Gly-Met <-> Glycine + L-Methionine  (cytosol)
   Genes: (peg.1322) or (peg.209)

93. Gly-Cys aminopeptidase (rxn12844), EC 3.4.11.2
   H2O + Gly-Cys <-> Glycine + L-Cysteine  (cytosol)
   Genes: (peg.1322) or (peg.209)

94. aminopeptidase (rxn12634)
   H2O + gly-glu-L <-> L-Glutamate + Glycine  (cytosol)
   Genes: (peg.1322) or (peg.209)

95. chorismate:L-glutamine aminotransferase (rxn01257), EC 2.6.1.85
   L-Glutamine + Chorismate <-> L-Glutamate + ADC  (cytosol)
   Genes: peg.1371

96. GLUt4i (rxn05298)
   L-Glutamate [extracellular] + Na+_Na [extracellular] <-> L-Glutamate [cytosol] + Na+_Na [cytosol]
   Genes: peg.2322

97. aminopeptidase (rxn12640)
   H2O + ala-L-glu-L <-> L-Glutamate + L-Alanine  (cytosol)
   Genes: (peg.1322) or (peg.209)

98. L-Glutamate 1-carboxy-lyase (rxn00194), EC 4.1.1.19
   L-Glutamate + H+ -> CO2 + GABA  (cytosol)
   Genes: peg.2777

99. 4-aminobutanal:NAD+ 1-oxidoreductase (rxn01851), EC 1.2.1.3
   H2O + NAD + 4-Aminobutanal <-> NADH + 2 H+ + GABA  (cytosol)
   Genes: peg.38

100. 4-Aminobutyraldehyde:NAD+ oxidoreductase (rxn01459), EC 1.2.1.3
   H2O + NADP + 4-Aminobutanal <-> NADPH + 2 H+ + GABA  (cytosol)
   Genes: peg.38

101. 4-Hydroxy-L-glutamate:2-oxoglutarate aminotransferase (rxn02339), EC 2.6.1.23
   2-Oxoglutarate + 4-Hydroxy-L-glutamate <-> L-Glutamate + 4-Hydroxy-2-oxoglutarate  (cytosol)
   Genes: peg.2616

102. 10-Formyltetrahydrofolate:L-glutamate ligase (ADP-forming) (rxn01210), EC 6.3.2.12
   ATP + L-Glutamate + 10-Formyltetrahydrofolate -> ADP + Phosphate + H+ + 10-Formyl-THF-L-glutamate  (cytosol)
   Genes: (peg.1929) or (peg.2686)

103. aminopeptidase (rxn12633), EC 3.4.13.18
   H2O + ala-L-asp-L <-> L-Alanine + L-Aspartate  (cytosol)
   Genes: (peg.1322) or (peg.209)

104. UDP-N-acetylmuramate:L-alanine ligase (ADP-forming) (rxn02286), EC 6.3.2.8
   ATP + L-Alanine + UDP-MurNAc -> ADP + Phosphate + H+ + UDP-N-acetylmuramoyl-L-alanine  (cytosol)
   Genes: peg.1207

105. UDP-N-acetylmuramoyl-L-alanine:D-glutamate ligase(ADP-forming) (rxn02008), EC 6.3.2.9
   ATP + D-Glutamate + UDP-N-acetylmuramoyl-L-alanine -> ADP + Phosphate + H+ + UDP-N-acetylmuramoyl-L-alanyl-D-glutamate  (cytosol)
   Genes: peg.1827

106. L-Alanine:glyoxylate aminotransferase (rxn00272), EC 2.6.1.44
   L-Alanine + Glyoxalate <-> Pyruvate + Glycine  (cytosol)
   Genes: GAPFILLING

107. arbutin transport via PEP:Pyr PTS (rxn05501)
   Phosphoenolpyruvate [cytosol] + Ursin [extracellular] <-> Pyruvate [cytosol] + Arbutin-6P [cytosol]
   Genes: (peg.2567) or (peg.2635) or (peg.2854) or (peg.2867) or (peg.763)

108. D-sorbitol transport via PEP:Pyr PTS (rxn10184)
   Phosphoenolpyruvate [cytosol] + Sorbitol [extracellular] <-> Pyruvate [cytosol] + Sorbitol 6-phosphate [cytosol]
   Genes: (peg.2948 and peg.2949 and peg.2950 and peg.1061 and peg.1062) or (peg.2978 and peg.2979 and peg.2980 and peg.1061 and peg.1062)

109. maltose transport via PEP:Pyr PTS (rxn05607)
   Phosphoenolpyruvate [cytosol] + Maltose [extracellular] <-> Pyruvate [cytosol] + maltose-6-phosphate [cytosol]
   Genes: peg.1061 and peg.1062

110. Fructose transport via PEP:Pyr PTS (f6p generating) (rxn10175)
   Phosphoenolpyruvate [cytosol] + D-Fructose [extracellular] <-> Pyruvate [cytosol] + D-fructose-6-phosphate [cytosol]
   Genes: peg.1061 and peg.1062

111. D-glucosamine transport via PEP:Pyr PTS (rxn05569)
   Phosphoenolpyruvate [cytosol] + GLUM [extracellular] <-> Pyruvate [cytosol] + D-Glucosamine phosphate [cytosol]
   Genes: peg.1061 and peg.1062

112. N-acetyl-D-mannosamine transport via PTS (rxn10183)
   Phosphoenolpyruvate [cytosol] + N-Acetyl-D-mannosamine [extracellular] <-> Pyruvate [cytosol] + N-Acetylmannosamine 6-phosphate [cytosol]
   Genes: peg.1061 and peg.1062

113. membrane alanyl aminopeptidase (rxn00650), EC 3.4.11.2
   H2O + Cys-Gly <-> Glycine + L-Cysteine  (cytosol)
   Genes: (peg.1322) or (peg.209)

114. aminopeptidase (rxn12646), EC 3.4.13.18
   H2O + Gly-Gln <-> Glycine + L-Glutamine  (cytosol)
   Genes: (peg.1322) or (peg.209)

115. aminopeptidase (rxn12645)
   H2O + gly-asn-L <-> Glycine + L-Asparagine  (cytosol)
   Genes: (peg.1322) or (peg.209)

116. Carbon-dioxide:L-glutamine amido-ligase (ADP-forming, (rxn00414), EC 6.3.5.5
   H2O + 2 ATP + L-Glutamine + H2CO3 -> 2 ADP + Phosphate + L-Glutamate + H+ + Carbamoylphosphate  (cytosol)
   Genes: (peg.1483 and peg.3022) or (peg.2226 and peg.2227) or (peg.438 and peg.439)

117. Carbamoyl-phosphate:L-aspartate carbamoyltransferase (rxn01018), EC 2.1.3.2
   L-Aspartate + Carbamoylphosphate -> Phosphate + 2 H+ + N-Carbamoyl-L-aspartate  (cytosol)
   Genes: peg.2229

118. (S)-Dihydroorotate amidohydrolase (rxn01465), EC 3.5.2.3
   H2O + S-Dihydroorotate <-> H+ + N-Carbamoyl-L-aspartate  (cytosol)
   Genes: peg.2228

119. rxn05144
   L-Glutamine + Glyceraldehyde3-phosphate + D-Ribulose5-phosphate -> 3 H2O + Phosphate + Pyridoxal phosphate + L-Glutamate + 2 H+  (cytosol)
   Genes: GAPFILLING

120. thiazole phosphate synthesis (rxn09310)
   ATP + L-Tyrosine + L-Cysteine + 1-deoxy-D-xylulose5-phosphate -> H2O + CO2 + PPi + AMP + L-Alanine + 4-Methyl-5--2-phosphoethyl-thiazole + 4-Hydroxy-benzylalcohol  (cytosol)
   Genes: (peg.1213) or (peg.1813) or (peg.1933 and peg.1934)

121. Proton sodium antiport (rxn05209)
   H+ [cytosol] + Na+_Na [extracellular] <-> H+ [extracellular] + Na+_Na [cytosol]
   Genes: peg.156

122. 4-amino-4-deoxychorismate pyruvate-lyase (rxn03841), EC 4.1.3.38
   ADC -> Pyruvate + H+ + ABEE  (cytosol)
   Genes: GAPFILLING

123. Branched chain amino acid:H+ symporter (Leucine) (rxn05243)
   H+ [extracellular] + L-Leucine [extracellular] <-> H+ [cytosol] + L-Leucine [cytosol]
   Genes: (peg.1838) or (peg.2810) or (peg.333)

124. 2-Phosphonoacetaldehyde phosphonohydrolase (rxn00537), EC 3.11.1.1
   H2O + Phosphonoacetaldehyde -> Phosphate + Acetaldehyde  (cytosol)
   Genes: peg.604

125. D-Fructose 1-phosphate D-glyceraldehyde-3-phosphate-lyase (rxn01870), EC 4.1.2.13
   D-fructose-1-phosphate <-> Glycerone-phosphate + D-Glyceraldehyde  (cytosol)
   Genes: peg.276

126. alpha-D-Glucose 1-phosphate 1,6-phosphomutase (rxn00704), EC 5.4.2.5
   Glucose-1-phosphate <-> D-glucose-6-phosphate  (cytosol)
   Genes: peg.648

127. Ammonia transport via diffusion (rxn05466)
   NH3 [extracellular] <-> NH3 [cytosol]
   Genes: peg.292

128. L-Arabinose-ABC transport (rxn05173)
   H2O [cytosol] + ATP [cytosol] + L-Arabinose [extracellular] -> ADP [cytosol] + Phosphate [cytosol] + H+ [cytosol] + L-Arabinose [cytosol]
   Genes: (peg.2963) or (peg.2969 and peg.2970 and peg.2971)

129. L-arabinose transport via proton symport (rxn05500)
   H+ [extracellular] + L-Arabinose [extracellular] <-> H+ [cytosol] + L-Arabinose [cytosol]
   Genes: peg.2893

130. L-Arabitol:NADP+ 1-oxidoreductase (rxn01291), EC 1.1.1.21
   NADP + L-Lyxitol <-> NADPH + H+ + L-Arabinose  (cytosol)
   Genes: peg.2761

131. Dipeptide transport via ABC system (met-ala) (rxn05536), EC 3.A.1.5.-
   H2O [cytosol] + ATP [cytosol] + met-L-ala-L [extracellular] -> ADP [cytosol] + Phosphate [cytosol] + H+ [cytosol] + met-L-ala-L [cytosol]
   Genes: peg.1053 and peg.1054 and peg.1055 and peg.1056 and peg.1057

132. L-Glutamine-ABC transport (rxn05155), EC 3.6.3.21, 7.4.2.1
   H2O [cytosol] + ATP [cytosol] + L-Glutamine [extracellular] -> ADP [cytosol] + Phosphate [cytosol] + L-Glutamine [cytosol] + H+ [cytosol]
   Genes: peg.740 and peg.742

133. Dipeptide transport via ABC system (gly-asp) (rxn05537), EC 3.6.3.23
   H2O [cytosol] + ATP [cytosol] + gly-asp-L [extracellular] -> ADP [cytosol] + Phosphate [cytosol] + H+ [cytosol] + gly-asp-L [cytosol]
   Genes: peg.1053 and peg.1054 and peg.1055 and peg.1056 and peg.1057

134. Mercury (Hg+2) ABC transporter (rxn10343)
   H2O [cytosol] + ATP [cytosol] + Hg2+ [cytosol] -> ADP [cytosol] + Phosphate [cytosol] + H+ [cytosol] + Hg2+ [extracellular]
   Genes: (peg.2502) or (peg.2733)

135. L-Valine-ABC transport (rxn05168), EC 3.6.3.22
   H2O [cytosol] + ATP [cytosol] + L-Valine [extracellular] -> ADP [cytosol] + Phosphate [cytosol] + H+ [cytosol] + L-Valine [cytosol]
   Genes: peg.2442 and peg.2443 and peg.2444 and peg.2445 and peg.2446

136. L-valine transport in via proton symport (rxn05669)
   H+ [extracellular] + L-Valine [extracellular] <-> H+ [cytosol] + L-Valine [cytosol]
   Genes: (peg.1838) or (peg.2810) or (peg.333)

137. Ferrichrome ABC transport (rxn05188)
   H2O [cytosol] + ATP [cytosol] + Ferrichrome [extracellular] -> ADP [cytosol] + Phosphate [cytosol] + H+ [cytosol] + Ferrichrome [cytosol]
   Genes: peg.2542 and peg.2543 and peg.2544 and peg.2545

138. Dipeptide transport via ABC system (ala-leu) (rxn05544), EC 3.6.3.23, 3.A.1.5.-
   H2O [cytosol] + ATP [cytosol] + Ala-Leu [extracellular] -> ADP [cytosol] + Phosphate [cytosol] + H+ [cytosol] + Ala-Leu [cytosol]
   Genes: peg.1053 and peg.1054 and peg.1055 and peg.1056 and peg.1057

139. Deoxyribose transport via ABC system (rxn05549), EC 3.6.3.17
   H2O [cytosol] + ATP [cytosol] + Thyminose [extracellular] -> ADP [cytosol] + Phosphate [cytosol] + H+ [cytosol] + Thyminose [cytosol]
   Genes: peg.2985

140. Betaine-ABC transport (rxn05181), EC 3.A.1.12.-
   H2O [cytosol] + ATP [cytosol] + BET [extracellular] -> ADP [cytosol] + Phosphate [cytosol] + H+ [cytosol] + BET [cytosol]
   Genes: peg.308

141. ATP:GTP 3'-pyrophosphotransferase (rxn00303), EC 2.7.6.5
   ATP + GTP <-> AMP + Guanosine 5'-triphosphate,3'-diphosphate  (cytosol)
   Genes: peg.1654

142. Gly-Cys ABC transporters (rxn12848), EC 3.A.1.5.-
   H2O [cytosol] + ATP [cytosol] + Gly-Cys [extracellular] -> ADP [cytosol] + Phosphate [cytosol] + Gly-Cys [cytosol]
   Genes: peg.1053 and peg.1054 and peg.1055 and peg.1056 and peg.1057

143. GTP:cytidine 5'-phosphotransferase (rxn00369), EC 2.7.1.48
   GTP + Cytidine <-> GDP + CMP  (cytosol)
   Genes: peg.1294

144. isopentadecanoyl-lipoteichoic acid synthesis (n=24), linked, unsubstituted (rxn10295), EC 2.7.8.12
   24 CDPglycerol + Diglucosyl-1,2 diisopentadecanoylglycerol <-> 24 CMP + Isopentadecanoyllipoteichoic acid (n=24), linked, unsubstituted  (cytosol)
   Genes: peg.220

145. isopentadecanoyl-lipoteichoic acid synthesis (n=24), linked, glucose substituted (rxn10304), EC 2.4.1.52
   24 UDP-glucose + Isopentadecanoyllipoteichoic acid (n=24), linked, unsubstituted <-> 24 UDP + Isopentadecanoyllipoteichoic acid (n=24), linked, glucose substituted  (cytosol)
   Genes: (peg.1081) or (peg.1087 and peg.1088) or (peg.2073) or (peg.2340 and peg.2341)

146. isopentadecanoyl-lipoteichoic acid synthesis (n=24), unlinked, D-alanine substituted (rxn10322)
   24 ATP + 24 D-Alanine + Isopentadecanoyllipoteichoic acid (n=24), linked, unsubstituted -> 24 PPi + 24 AMP + Isopentadecanoyllipoteichoic acid (n=24), linked, D-alanine substituted  (cytosol)
   Genes: peg.1677

147. isopentadecanoyl-lipoteichoic acid synthesis (n=24), linked, N-acetylglucosamine substituted (rxn10313), EC 2.7.8.-
   24 UDP-N-acetylglucosamine + Isopentadecanoyllipoteichoic acid (n=24), linked, unsubstituted <-> 24 UDP + Isopentadecanoyllipoteichoic acid (n=24), linked, N-acetyl-D-glucosamine  (cytosol)
   Genes: peg.619

148. L-methionine R-oxide transport via ABC system (rxn05614)
   H2O [cytosol] + ATP [cytosol] + L-methionine R-oxide [extracellular] -> ADP [cytosol] + Phosphate [cytosol] + H+ [cytosol] + L-methionine R-oxide [cytosol]
   Genes: (peg.1451 and peg.1452) or (peg.1953 and peg.1954 and peg.1955)

149. L-lactate reversible transport via proton symport (rxn05602)
   H+ [extracellular] + L-Lactate [extracellular] <-> H+ [cytosol] + L-Lactate [cytosol]
   Genes: peg.1508

150. L-Leucine-ABC transport (rxn05161), EC 3.6.3.22
   H2O [cytosol] + ATP [cytosol] + L-Leucine [extracellular] -> ADP [cytosol] + Phosphate [cytosol] + H+ [cytosol] + L-Leucine [cytosol]
   Genes: peg.2442 and peg.2443 and peg.2444 and peg.2445 and peg.2446

151. aldehyde dehydrogenase (glyoxylate, NAD) (rxn05734)
   H2O + NAD + Glyoxalate <-> NADH + 2 H+ + Oxalate  (cytosol)
   Genes: peg.38

152. Undecaprenyl-diphospho-N-acetylmuramoyl-(N-acetylglucosamine)- (rxn03406), EC 6.3.1.2
   ATP + NH3 + Undecaprenyl-diphospho-N-acetylmuramoyl-(N-acetylglucosamine)-L-alanyl-D-glutamyl-L-lysyl-D-alanyl-D-alanine -> ADP + Phosphate + H+ + Undecaprenyl-diphospho-N-acetylmuramoyl-(N-acetylglucosamine)-L-alanyl-D-glutaminyl-L-lysyl-D-alanyl-D-alanine  (cytosol)
   Genes: peg.1311

153. Hypoxanthine ion-coupled transport (rxn05201)
   H+ [extracellular] + HYXN [extracellular] <-> H+ [cytosol] + HYXN [cytosol]
   Genes: (peg.2233) or (peg.717)

154. ATP:lipoate adenylyltransferase (rxn07584), EC 2.7.7.63
   ATP + H+ + Lipoate <-> PPi + Lipoyl-AMP  (cytosol)
   Genes: (peg.2183) or (peg.2252) or (peg.398)

155. Glycerophosphodiester phosphodiesterase (Glycerophosphoglycerol) (rxn08669), EC 3.1.4.46
   H2O + Glycerophosphoglycerol <-> Glycerol-3-phosphate + Glycerol  (cytosol)
   Genes: (peg.1102) or (peg.1308) or (peg.1948) or (peg.2138)

156. glycerol-3-phosphate acyltransferase (C14:1) (rxn08548), EC 2.3.1.15
   Glycerol-3-phosphate + Tetradecenoyl-ACP -> ACP + 1-tetradec-7-enoyl-sn-glycerol 3-phosphate  (cytosol)
   Genes: peg.1353 and peg.1528

157. 2-methylpropionyl-CoA:[acyl-carrier-protein] transferase (rxn05408), EC 2.3.1.0
   Isobutyryl-CoA + ACP <-> CoA + isobutyryl-ACP  (cytosol)
   Genes: peg.1389

158. 2-methylpropionyl-ACP:malonyl-[acyl-carrier-protein] C-acyltransferase (decarboxylating) (rxn05409), EC 2.3.1.0
   H+ + Malonyl-acyl-carrierprotein- + isobutyryl-ACP -> CO2 + ACP + 4-methyl-3-oxo-pentanoyl-ACP  (cytosol)
   Genes: (peg.1387 and peg.1391) or (peg.1391 and peg.495)

159. 2-methylbutanoyl-CoA:[acyl-carrier-protein] transferase (rxn05358), EC 2.3.1.0
   2-Methylbutyryl-CoA + ACP <-> CoA + 2-methylbutyryl-ACP  (cytosol)
   Genes: peg.1389

160. 4-methyl-3-oxo-hexanoyl-ACP:malonyl-[acyl-carrier-protein] C-acyltransferase (decarboxylating) (rxn05359), EC 2.3.1.0
   H+ + Malonyl-acyl-carrierprotein- + 2-methylbutyryl-ACP -> CO2 + ACP + 4-methyl-3-oxo-hexanoyl-ACP  (cytosol)
   Genes: (peg.1387 and peg.1391) or (peg.1391 and peg.495)

161. 3-methylbutanoyl-CoA:[acyl-carrier-protein] transferase (rxn05383), EC 2.3.1.0
   Isovaleryl-CoA + ACP <-> CoA + isovaleryl-ACP  (cytosol)
   Genes: peg.1389

162. 3-methylbutanoyl-ACP:malonyl-[acyl-carrier-protein] C-acyltransferase (decarboxylating) (rxn05384), EC 2.3.1.0
   H+ + Malonyl-acyl-carrierprotein- + isovaleryl-ACP -> CO2 + ACP + 5-methyl-3-oxo-hexanoyl-ACP  (cytosol)
   Genes: (peg.1387 and peg.1391) or (peg.1391 and peg.495)

163. 14-methyl-pentadecanoyl-ACP:[acyl-carrier-protein] transferase (rxn05456), EC 2.3.1.0
   CoA + 14-methyl-pentadecanoyl-ACP <-> fa6coa + ACP  (cytosol)
   Genes: peg.1389

164. isohexadecanoyl-1-acylglycerol-3-phosphate O-acyltransferase (rxn10219), EC 2.3.1.51
   fa6coa + 1-isohexadecanoyl-sn-glycerol 3-phosphate -> CoA + 1,2-diisohexadecanoyl-sn-glycerol 3-phosphate  (cytosol)
   Genes: peg.1717

165. isohexadecanoyl-phosphatidate cytidylyltransferase (rxn10225), EC 2.7.7.41
   CTP + 1,2-diisohexadecanoyl-sn-glycerol 3-phosphate <-> PPi + CDP-1,2-diisohexadecanoylglycerol  (cytosol)
   Genes: peg.1707

166. isohexadecanoyl-CDPdiacylglycerol:sn-glycerol-3-phosphate 3-phosphatidyltransferase (rxn10264), EC 2.7.8.5
   Glycerol-3-phosphate + CDP-1,2-diisohexadecanoylglycerol <-> CMP + Diisohexadecanoylphosphatidylglycerophosphate  (cytosol)
   Genes: peg.1915

167. isohexadecanoyl-Diacylglycerol kinase (rxn10258), EC 2.7.1.107
   ATP + 1,2-Diisohexadecanoyl-sn-glycerol <-> ADP + 1,2-diisohexadecanoyl-sn-glycerol 3-phosphate  (cytosol)
   Genes: peg.1637

168. isohexadecanoyl-glycerol-3-phosphate O-acyltransferase (rxn10210), EC 2.3.1.15
   Glycerol-3-phosphate + fa6coa -> CoA + 1-isohexadecanoyl-sn-glycerol 3-phosphate  (cytosol)
   Genes: peg.1353 and peg.1528

169. 12-methyl-tridecanoyl-ACP:[acyl-carrier-protein] transferase (rxn05455), EC 2.3.1.0
   CoA + 12-methyl-tridecanoyl-ACP <-> fa1coa + ACP  (cytosol)
   Genes: peg.1389

170. isotetradecanoyl-glycerol-3-phosphate O-acyltransferase (rxn10207), EC 2.3.1.15
   Glycerol-3-phosphate + fa1coa -> CoA + 1-isotetradecanoyl-sn-glycerol 3-phosphate  (cytosol)
   Genes: peg.1353 and peg.1528

171. isotetradecanoyl-1-acylglycerol-3-phosphate O-acyltransferase (rxn10216), EC 2.3.1.51
   fa1coa + 1-isotetradecanoyl-sn-glycerol 3-phosphate -> CoA + 1,2-diisotetradecanoyl-sn-glycerol 3-phosphate  (cytosol)
   Genes: peg.1717

172. isotetradecanoyl-Diacylglycerol kinase (rxn10255), EC 2.7.1.107
   ATP + 1,2-Diisotetradecanoyl-sn-glycerol <-> ADP + 1,2-diisotetradecanoyl-sn-glycerol 3-phosphate  (cytosol)
   Genes: peg.1637

173. isotetradecanoyl-phosphatidate cytidylyltransferase (rxn10222), EC 2.7.7.41
   CTP + 1,2-diisotetradecanoyl-sn-glycerol 3-phosphate <-> PPi + CDP-1,2-diisotetradecanoylglycerol  (cytosol)
   Genes: peg.1707

174. isotetradecanoyl-CDPdiacylglycerol:sn-glycerol-3-phosphate 3-phosphatidyltransferase (rxn10261), EC 2.7.8.5
   Glycerol-3-phosphate + CDP-1,2-diisotetradecanoylglycerol <-> CMP + Diisotetradecanoylphosphatidylglycerophosphate  (cytosol)
   Genes: peg.1915

175. tetradecanoyl-ACP:[acyl-carrier-protein] transferase (rxn05457), EC 2.3.1.1
   CoA + Myristoyl-ACP <-> Myristoyl-CoA + ACP  (cytosol)
   Genes: peg.1389

176. myristoyl-glycerol-3-phosphate O-acyltransferase (rxn10203), EC 2.3.1.15
   Glycerol-3-phosphate + Myristoyl-CoA -> CoA + 1-tetradecanoyl-sn-glycerol 3-phosphate  (cytosol)
   Genes: peg.1353 and peg.1528